# Ribosome - Rickettsia rickettsii Colombia
KEGG pathway rrc03010
Organism: Rickettsia rickettsii Colombia (Prokaryotes > Bacteria > Alphaproteobacteria > Rickettsia)
Derived from the reference map by orthology, which does not show that the pathway is active here.
Class: Genetic Information Processing > Translation

Genes:
RPL_r07647: 16S ribosomal RNA [K01977]
RPL_r07649: 23S ribosomal RNA [K01980]
RPL_r07645: 5S ribosomal RNA [K01985]
rpsA (RPL_04180): 30S ribosomal protein S1 [K02945]
rpsB (RPL_00655): 30S ribosomal protein S2 [K02967]
rpsC (RPL_05570): 30S ribosomal protein S3 [K02982]
rpsD (RPL_02630): 30S ribosomal protein S4 [K02986]
rpsE (RPL_05515): 30S ribosomal protein S5 [K02988]
rpsF (RPL_00390): 30S ribosomal protein S6 [K02990]
RPL_00980: 30S ribosomal protein S7 [K02992]
rpsH (RPL_05530): 30S ribosomal protein S8 [K02994]
rpsI (RPL_01780): 30S ribosomal protein S9 [K02996]
rpsJ (RPL_05605): 30S ribosomal protein S10 [K02946]
RPL_05485: 30S ribosomal protein S11 [K02948]
rpsL (RPL_00975): 30S ribosomal protein S12 [K02950]
rpsM (RPL_05490): 30S ribosomal protein S13 [K02952]
rpsN (RPL_05535): 30S ribosomal protein S14 [K02954]
rpsO (RPL_03755): 30S ribosomal protein S15 [K02956]
rpsP (RPL_07505): 30S ribosomal protein S16 [K02959]
rpsQ (RPL_05555): 30S ribosomal protein S17 [K02961]
rpsR (RPL_00395): 30S ribosomal protein S18 [K02963]
rpsS (RPL_05580): 30S ribosomal protein S19 [K02965]
rpsT (RPL_05470): 30S ribosomal protein S20 [K02968]
rpsU (RPL_05265): 30S ribosomal protein S21 [K02970]
rplA (RPL_01005): 50S ribosomal protein L1 [K02863]
rplB (RPL_05585): 50S ribosomal protein L2 [K02886]
rplC (RPL_05600): 50S ribosomal protein L3 [K02906]
rplD (RPL_05595): 50S ribosomal protein L4 [K02926]
rplE (RPL_05540): 50S ribosomal protein L5 [K02931]
rplF (RPL_05525): 50S ribosomal protein L6 [K02933]
rplI (RPL_00400): 50S ribosomal protein L9 [K02939]
rplJ (RPL_01010): 50S ribosomal protein L10 [K02864]
rplK (RPL_01000): 50S ribosomal protein L11 [K02867]
rplL (RPL_01015): 50S ribosomal protein L7/L12 [K02935]
rplM (RPL_01775): 50S ribosomal protein L13 [K02871]
rplN (RPL_05550): 50S ribosomal protein L14 [K02874]
rplO (RPL_05505): 50S ribosomal protein L15 [K02876]
rplP (RPL_05565): 50S ribosomal protein L16 [K02878]
rplQ (RPL_05475): 50S ribosomal protein L17 [K02879]
rplR (RPL_05520): 50S ribosomal protein L18 [K02881]
rplS (RPL_00870): 50S ribosomal protein L19 [K02884]
rplT (RPL_05200): 50S ribosomal protein L20 [K02887]
rplU (RPL_06430): 50S ribosomal protein L21 [K02888]
rplV (RPL_05575): 50S ribosomal protein L22 [K02890]
rplW (RPL_05590): 50S ribosomal protein L23 [K02892]
rplX (RPL_05545): 50S ribosomal protein L24 [K02895]
RPL_05185: 50S ribosomal protein L25/general stress protein Ctc [K02897]
rpmA (RPL_06435): 50S ribosomal protein L27 [K02899]
rpmB (RPL_00780): 50S ribosomal protein L28 [K02902]
RPL_05560: 50S ribosomal protein L29 [K02904]
rpmD (RPL_05510): 50S ribosomal protein L30 [K02907]
RPL_00785: 50S ribosomal protein L31 [K02909]
rpmF (RPL_06610): 50S ribosomal protein L32 [K02911]
rpmG (RPL_07510): 50S ribosomal protein L33 [K02913]
rpmH (RPL_05205): 50S ribosomal protein L34 [K02914]
rpmI (RPL_05195): 50S ribosomal protein L35 [K02916]
rpmJ (RPL_04360): 50S ribosomal protein L36 [K02919]
